Metabolic pathways - Bifidobacterium dentium Bd1 (part 3 of 4)
KEGG pathway bde01100
Organism: Bifidobacterium dentium Bd1 (Prokaryotes > Bacteria > Actinomycetota > Bifidobacterium)
Projected from a reference pathway through KEGG orthologs, so not all of it need apply to this organism.

Further reactions:
Phosphoenolpyruvate <=> Oxaloacetate. Orthophosphate + Oxaloacetate <=> H2O + Phosphoenolpyruvate + CO2 (R00345, EC 4.1.1.31). Catalysed by phosphoenolpyruvate carboxylase: BDP_0023.
2-Oxoglutarate <=> L-Glutamate. L-Glutamate + NADP+ + H2O <=> 2-Oxoglutarate + Ammonia + NADPH + H+ (R00248, EC 1.4.1.13, 1.4.1.4). Catalysed by glutamate dehydrogenase (NADP+): BDP_0008; glutamate synthase (NADPH) large chain: BDP_1078; glutamate synthase (NADPH) small chain: BDP_1079.
5'-Methylthioadenosine <=> 5-Methylthio-D-ribose. 5'-Methylthioadenosine + H2O <=> Adenine + 5-Methylthio-D-ribose (R01401, EC 3.2.2.9). Catalysed by adenosylhomocysteine nucleosidase: pfs.
5'-Methylthioadenosine <=> S-Methyl-5-thio-D-ribose 1-phosphate. 5'-Methylthioadenosine + Orthophosphate <=> Adenine + S-Methyl-5-thio-D-ribose 1-phosphate (R01402, EC 2.4.2.28). Catalysed by purine-nucleoside/S-methyl-5'-thioadenosine phosphorylase / adenosine deaminase: BDP_0376.
Dolichyl phosphate D-mannose + [Protein]-L-serine <=> (Man)1 (Ser/Thr)1. Dolichyl phosphate D-mannose + [Protein]-L-serine <=> Dolichyl phosphate + G13027 (R07620, EC 2.4.1.109). Catalysed by dolichyl-phosphate-mannose-protein mannosyltransferase: BDP_2125.
5-Aminopentanoate <=> 5-Oxopentanoate. 5-Aminopentanoate + 2-Oxoglutarate <=> 5-Oxopentanoate + L-Glutamate (R02274, EC 2.6.1.48). Catalysed by 4-aminobutyrate aminotransferase / (S)-3-amino-2-methylpropionate transaminase / 5-aminovalerate transaminase: argD.
5-Oxopentanoate <=> Glutarate. 5-Oxopentanoate + NAD+ + H2O <=> Glutarate + NADH + H+ (R02401, EC 1.2.1.20). Catalysed by succinate-semialdehyde dehydrogenase / glutarate-semialdehyde dehydrogenase: aldH.
Isochorismate <=> 2-Succinyl-5-enolpyruvyl-6-hydroxy-3-cyclohexene-1-carboxylate. Isochorismate + 2-Oxoglutarate <=> 2-Succinyl-5-enolpyruvyl-6-hydroxy-3-cyclohexene-1-carboxylate + CO2 (R08165, EC 2.2.1.9). Catalysed by 2-succinyl-5-enolpyruvyl-6-hydroxy-3-cyclohexene-1-carboxylate synthase: menD (BDP_1868).
D-Glycerate <=> 2-Phospho-D-glycerate. D-Glycerate + ATP <=> 2-Phospho-D-glycerate + ADP (R08572, EC 2.7.1.165). Catalysed by glycerate 2-kinase: glxK (BDP_1377).
L-Glutamate <=> L-Glutamyl-tRNA(Glu). tRNA(Glu) + L-Glutamate + ATP <=> L-Glutamyl-tRNA(Glu) + Diphosphate + AMP (R05578, EC 6.1.1.17). Catalysed by glutamyl-tRNA synthetase: BDP_0265.
2-Phosphoglycolate <=> Glycolate. 2-Phosphoglycolate + H2O <=> Glycolate + Orthophosphate (R01334, EC 3.1.3.18). Catalysed by phosphoglycolate phosphatase: BDP_1158.
Glycine <=> Ammonia. Glycine + Tetrahydrofolate + NAD+ <=> 5,10-Methylenetetrahydrofolate + Ammonia + CO2 + NADH + H+ (R01221, EC 1.4.1.27). Catalysed by dihydrolipoyl dehydrogenase: pdhD; glycine cleavage system H protein: gcvH (BDP_1808).
Riboflavin <=> FMN. ATP + Riboflavin <=> ADP + FMN (R00549, EC 2.7.1.26). Catalysed by riboflavin kinase / FMN adenylyltransferase: ribF (BDP_0468).
FMN <=> FAD. ATP + FMN <=> Diphosphate + FAD (R00161, EC 2.7.7.2). Catalysed by riboflavin kinase / FMN adenylyltransferase: ribF.
Sulfur-carrier protein <=> Adenylyl-[sulfur-carrier protein]. Sulfur-carrier protein + ATP <=> Adenylyl-[sulfur-carrier protein] + Diphosphate (R07459, EC 2.7.7.73). Catalysed by sulfur carrier protein ThiS adenylyltransferase: thiF (BDP_0148).
1-Deoxy-D-xylulose 5-phosphate + Iminoglycine + Thiocarboxy-[sulfur-carrier protein] <=> 2-[(2R,5Z)-2-Carboxy-4-methylthiazol-5(2H)-ylidene]ethyl phosphate. 1-Deoxy-D-xylulose 5-phosphate + Iminoglycine + Thiocarboxy-[sulfur-carrier protein] <=> 2-[(2R,5Z)-2-Carboxy-4-methylthiazol-5(2H)-ylidene]ethyl phosphate + Sulfur-carrier protein + 2 H2O (R10247, EC 2.8.1.10). Catalysed by thiazole synthase: thiG (BDP_0147).
Aminoimidazole ribotide <=> 4-Amino-2-methyl-5-(phosphooxymethyl)pyrimidine. Aminoimidazole ribotide + S-Adenosyl-L-methionine <=> 4-Amino-2-methyl-5-(phosphooxymethyl)pyrimidine + 5'-Deoxyadenosine + L-Methionine + Formate + CO (R03472, EC 4.1.99.17). Catalysed by phosphomethylpyrimidine synthase: thiC (BDP_1598).
1,4-Dihydroxy-2-naphthoate + all-trans-Polyprenyl diphosphate <=> Demethylmenaquinol. all-trans-Polyprenyl diphosphate + 1,4-Dihydroxy-2-naphthoate <=> Demethylmenaquinol + Diphosphate + CO2 (R10757, EC 2.5.1.74). Catalysed by 1,4-dihydroxy-2-naphthoate polyprenyltransferase: menA (BDP_0515).
UDP-glucose <=> UDP-glucuronate. UDP-glucose + H2O + 2 NAD+ <=> UDP-glucuronate + 2 NADH + 2 H+ (R00286, EC 1.1.1.22). Catalysed by UDPglucose 6-dehydrogenase: BDP_2033.
beta-D-Glucuronoside <=> D-Glucuronate. H2O + beta-D-Glucuronoside <=> D-Glucuronate + Alcohol (R01478, EC 3.2.1.31). Catalysed by beta-glucuronidase: lacZ1 (BDP_2112).
D-Xylulose <=> D-Xylulose 5-phosphate. ATP + D-Xylulose <=> ADP + D-Xylulose 5-phosphate (R01639, EC 2.7.1.17). Catalysed by xylulokinase: BDP_0575.
(GlcA)2 (GlcNAc)1 (S)1 <=> (GlcA)1 (GlcNAc)1 (S)1. G13040 + H2O <=> G09660 + D-Glucuronate (R07818, EC 3.2.1.31). Catalysed by beta-glucuronidase: lacZ1.
Nicotinate D-ribonucleotide <=> Deamino-NAD+. ATP + Nicotinate D-ribonucleotide <=> Diphosphate + Deamino-NAD+ (R03005, EC 2.7.7.18). Catalysed by nicotinate-nucleotide adenylyltransferase: nadD (BDP_1261).
Deamino-NAD+ <=> NAD+. ATP + Deamino-NAD+ + L-Glutamine + H2O <=> AMP + Diphosphate + NAD+ + L-Glutamate (R00257, EC 6.3.5.1). Catalysed by NAD+ synthase (glutamine-hydrolysing): nadE (BDP_1381).
(Z)-But-2-ene-1,2,3-tricarboxylate <=> (2S,3R)-3-Hydroxybutane-1,2,3-tricarboxylate. (2S,3R)-3-Hydroxybutane-1,2,3-tricarboxylate <=> (Z)-But-2-ene-1,2,3-tricarboxylate + H2O (R04425, EC 4.2.1.99). Catalysed by aconitate hydratase A / 2-methylisocitrate dehydratase: acn.
L-Leucine <=> 4-Methyl-2-oxopentanoate. L-Leucine + 2-Oxoglutarate <=> 4-Methyl-2-oxopentanoate + L-Glutamate (R01090, EC 2.6.1.42). Catalysed by branched-chain amino acid aminotransferase: BDP_1073.
Oxaloacetate <=> L-Aspartate. L-Aspartate + 2-Oxoglutarate <=> Oxaloacetate + L-Glutamate (R00355, EC 2.6.1.1). Catalysed by aspartate aminotransferase: aspC; aspartate aminotransferase: BDP_0294.
Pyruvate <=> L-Alanine. L-Alanine + 2-Oxoglutarate <=> Pyruvate + L-Glutamate (R00258, EC 2.6.1.2). Catalysed by alanine-synthesizing transaminase: BDP_1143.
Indoleglycerol phosphate <=> Indole. Indoleglycerol phosphate <=> Indole + D-Glyceraldehyde 3-phosphate (R02340, EC 4.2.1.20). Catalysed by tryptophan synthase alpha chain: trpA (BDP_1191); tryptophan synthase beta chain: trpBC (BDP_1192).
2-Dehydropantoate <=> (R)-Pantoate. (R)-Pantoate + NADP+ <=> 2-Dehydropantoate + NADPH + H+ (R02472, EC 1.1.1.169). Catalysed by 2-dehydropantoate 2-reductase: BDP_0691.
5,10-Methylenetetrahydrofolate <=> 5-Methyltetrahydrofolate. 5-Methyltetrahydrofolate + NAD+ <=> 5,10-Methylenetetrahydrofolate + NADH + H+ (R07168, EC 1.5.1.54). Catalysed by methylenetetrahydrofolate reductase (NADH): fadh2 (BDP_1086).
2-Oxo-3-hydroxy-4-phosphobutanoate <=> O-Phospho-4-hydroxy-L-threonine. O-Phospho-4-hydroxy-L-threonine + 2-Oxoglutarate <=> 2-Oxo-3-hydroxy-4-phosphobutanoate + L-Glutamate (R05085, EC 2.6.1.52). Catalysed by phosphoserine aminotransferase: BDP_0522.
2-Dehydro-3-deoxy-D-gluconate <=> 2-Dehydro-3-deoxy-6-phospho-D-gluconate. ATP + 2-Dehydro-3-deoxy-D-gluconate <=> ADP + 2-Dehydro-3-deoxy-6-phospho-D-gluconate (R01541, EC 2.7.1.45). Catalysed by 2-dehydro-3-deoxygluconokinase: BDP_0012.
Thiamin monophosphate <=> Thiamine. Thiamin monophosphate + H2O <=> Thiamine + Orthophosphate (R02135, EC 3.1.3.1). Catalysed by alkaline phosphatase: BDP_2181.
Thiamine <=> Thiamin diphosphate. ATP + Thiamine <=> AMP + Thiamin diphosphate (R00619, EC 2.7.6.2). Catalysed by thiamine pyrophosphokinase: BDP_1513.
L-Threonine <=> 2-Oxobutanoate. L-Threonine <=> 2-Oxobutanoate + Ammonia (R00996, EC 4.3.1.19). Catalysed by threonine dehydratase: tdcB (BDP_2220).
L-Serine <=> O-Acetyl-L-serine. L-Serine + Acetyl-CoA <=> O-Acetyl-L-serine + CoA (R00586, EC 2.3.1.30). Catalysed by serine O-acetyltransferase: BDP_1825.
6-Amino-6-deoxyfutalosine <=> Futalosine. 6-Amino-6-deoxyfutalosine + H2O <=> Futalosine + Ammonia (R10695, EC 3.5.4.40). Catalysed by aminodeoxyfutalosine deaminase: BDP_0473.
Ammonia <=> L-Glutamine. ATP + L-Glutamate + Ammonia <=> ADP + Orthophosphate + L-Glutamine (R00253, EC 6.3.1.2). Catalysed by glutamine synthetase: glnA1 (BDP_1308), glnA2 (BDP_1564).
Very-long-chain acyl-CoA <=> Very-long-chain alpha-carboxyacyl-CoA. ATP + Very-long-chain acyl-CoA + HCO3- <=> ADP + Orthophosphate + Very-long-chain alpha-carboxyacyl-CoA (R13256, EC 6.4.1.-). Catalysed by acetyl-CoA/propionyl-CoA/long-chain acyl-CoA carboxylase, biotin carboxylase, biotin carboxyl carrier protein: BDP_0107, accC.
Chorismate <=> Anthranilate. Chorismate + Ammonia <=> Anthranilate + Pyruvate + H2O (R00985, EC 4.1.3.27). Catalysed by anthranilate synthase component I: trpE (BDP_1193).
Chorismate <=> Anthranilate. Chorismate + L-Glutamine <=> Anthranilate + Pyruvate + L-Glutamate (R00986, EC 4.1.3.27). Catalysed by anthranilate synthase component I: trpE.
Anthranilate <=> N-(5-Phospho-D-ribosyl)anthranilate. N-(5-Phospho-D-ribosyl)anthranilate + Diphosphate <=> Anthranilate + 5-Phospho-alpha-D-ribose 1-diphosphate (R01073, EC 2.4.2.18). Catalysed by anthranilate phosphoribosyltransferase: trpD (BDP_1417).
N-(5-Phospho-D-ribosyl)anthranilate <=> 1-(2-Carboxyphenylamino)-1-deoxy-D-ribulose 5-phosphate (R03509, EC 5.3.1.24). Catalysed by phosphoribosyl isomerase A: hisA.
Indoleglycerol phosphate <=> L-Tryptophan. L-Serine + Indoleglycerol phosphate <=> L-Tryptophan + D-Glyceraldehyde 3-phosphate + H2O (R02722, EC 4.2.1.20). Catalysed by tryptophan synthase alpha chain: trpA; tryptophan synthase beta chain: trpBC.
L-Aspartate <=> beta-Alanine. L-Aspartate <=> beta-Alanine + CO2 (R00489, EC 4.1.1.15). Catalysed by glutamate decarboxylase: gadB.
O-Phospho-L-homoserine <=> L-Threonine. O-Phospho-L-homoserine + H2O <=> L-Threonine + Orthophosphate (R01466, EC 4.2.3.1). Catalysed by threonine synthase: thrC (BDP_1265).
L-Ribulose 5-phosphate <=> D-Xylulose 5-phosphate (R05850, EC 5.1.3.4). Catalysed by L-ribulose-5-phosphate 4-epimerase: araD (BDP_1923).
L-Serine <=> Pyruvate. L-Serine <=> Pyruvate + Ammonia (R00220, EC 4.3.1.17, 4.3.1.19). Catalysed by L-serine dehydratase: sdaA (BDP_0875); threonine dehydratase: tdcB.
L-Glutamate + L-Cysteine <=> gamma-L-Glutamyl-L-cysteine. ATP + L-Glutamate + L-Cysteine <=> ADP + Orthophosphate + gamma-L-Glutamyl-L-cysteine (R00894, EC 6.3.2.2). Catalysed by glutamate---cysteine ligase: gshA (BDP_1690).
1D-myo-Inositol 3-phosphate <=> myo-Inositol. 1D-myo-Inositol 3-phosphate + H2O <=> myo-Inositol + Orthophosphate (R01187, EC 3.1.3.25). Catalysed by myo-inositol-1(or 4)-monophosphatase: BDP_0753.
Dihydrolipoylprotein <=> Lipoylprotein. Dihydrolipoylprotein + NAD+ <=> Lipoylprotein + NADH + H+ (R03815, EC 1.8.1.4). Catalysed by dihydrolipoyl dehydrogenase: pdhD.
1-Acyl-sn-glycerol 3-phosphate <=> Phosphatidate. Phosphatidate + CoA <=> 1-Acyl-sn-glycerol 3-phosphate + Acyl-CoA (R02241, EC 2.3.1.51). Catalysed by 1-acyl-sn-glycerol-3-phosphate acyltransferase: plsC2 (BDP_1415).
(S)-1-Pyrroline-5-carboxylate <=> L-Proline. L-Proline + NAD+ <=> (S)-1-Pyrroline-5-carboxylate + NADH + H+ (R01248, EC 1.5.1.2). Catalysed by pyrroline-5-carboxylate reductase: proC.
1,6-Anhydro-N-acetyl-beta-muramate <=> N-Acetylmuramic acid 6-phosphate. ATP + 1,6-Anhydro-N-acetyl-beta-muramate + H2O <=> ADP + N-Acetylmuramic acid 6-phosphate (R12755, EC 2.7.1.170). Catalysed by anhydro-N-acetylmuramic acid kinase: BDP_2099.
Phosphatidate <=> CDP-diacylglycerol. CTP + Phosphatidate <=> Diphosphate + CDP-diacylglycerol (R01799, EC 2.7.7.41). Catalysed by phosphatidate cytidylyltransferase: cdsA (BDP_1197).
L-Arogenate <=> L-Phenylalanine. L-Arogenate <=> L-Phenylalanine + H2O + CO2 (R00691, EC 4.2.1.51). Catalysed by chorismate mutase / prephenate dehydratase: pheA.
UDP-alpha-D-galactose <=> UDP-alpha-D-galactofuranose (R00505, EC 5.4.99.9). Catalysed by UDP-galactopyranose mutase: BDP_0246.
Hexadecanoic acid <=> Palmitoyl-CoA. ATP + Hexadecanoic acid + CoA <=> AMP + Palmitoyl-CoA + Diphosphate (R01280, EC 6.2.1.3). Catalysed by long-chain-fatty-acid---CoA ligase: BDP_1047, fadH3 (BDP_1204), fadD1 (BDP_1209), fadD (BDP_1917).
D-Ribose 5-phosphate <=> 5-Phospho-alpha-D-ribose 1-diphosphate. ATP + D-Ribose 5-phosphate <=> AMP + 5-Phospho-alpha-D-ribose 1-diphosphate (R01049, EC 2.7.6.1). Catalysed by ribose-phosphate pyrophosphokinase: prsA (BDP_1260), prsA (BDP_2023).
D-Ribose 5-phosphate + D-Glyceraldehyde 3-phosphate + L-Glutamine <=> Pyridoxal phosphate. D-Ribose 5-phosphate + D-Glyceraldehyde 3-phosphate + L-Glutamine <=> Pyridoxal phosphate + L-Glutamate + 3 H2O + Orthophosphate (R10089, EC 4.3.3.6). Catalysed by pyridoxal 5'-phosphate synthase pdxS subunit: pdxS (BDP_1914); pyridoxal 5'-phosphate synthase pdxT subunit: pdxT (BDP_1913).
2-Oxoadipate <=> Glutaryl-CoA. 2-Oxoadipate + CoA + NAD+ <=> Glutaryl-CoA + CO2 + NADH + H+ (R01933, EC 1.2.1.-). Catalysed by dihydrolipoyl dehydrogenase: pdhD.
Malonyl-[acyl-carrier protein] + Hexadecanoyl-[acp] <=> 3-Oxostearoyl-[acp]. Hexadecanoyl-[acp] + Malonyl-[acyl-carrier protein] <=> 3-Oxostearoyl-[acp] + Acyl-carrier protein + CO2 (R07762, EC 2.3.1.-). Catalysed by fatty acid synthase, bacteria type: fas.
3-Oxostearoyl-[acp] <=> (3R)-3-Hydroxyoctadecanoyl-[acyl-carrier protein]. 3-Oxostearoyl-[acp] + NADPH + H+ <=> (3R)-3-Hydroxyoctadecanoyl-[acyl-carrier protein] + NADP+ (R07763, EC 2.3.1.-). Catalysed by fatty acid synthase, bacteria type: fas.
(3R)-3-Hydroxyoctadecanoyl-[acyl-carrier protein] <=> (2E)-Octadecenoyl-[acp]. (3R)-3-Hydroxyoctadecanoyl-[acyl-carrier protein] <=> (2E)-Octadecenoyl-[acp] + H2O (R07764, EC 2.3.1.-). Catalysed by fatty acid synthase, bacteria type: fas.
(2E)-Octadecenoyl-[acp] <=> Octadecanoyl-[acyl-carrier protein]. (2E)-Octadecenoyl-[acp] + NADH + H+ <=> Octadecanoyl-[acyl-carrier protein] + NAD+ (R07765, EC 2.3.1.-). Catalysed by fatty acid synthase, bacteria type: fas.
Octanoic acid <=> [Lipoyl-carrier protein E2]-N6-octanoyl-L-lysine. ATP + Octanoic acid + Lipoyl-carrier protein E2 <=> [Lipoyl-carrier protein E2]-N6-octanoyl-L-lysine + AMP + Diphosphate (R12429, EC 6.3.1.20). Catalysed by lipoate---protein ligase: lplA (BDP_1803).
Retinol <=> Retinal. Retinol + NAD+ <=> Retinal + NADH + H+ (R02124, EC 1.1.1.1). Catalysed by alcohol dehydrogenase, propanol-preferring: adh3 (BDP_1355).
CoA <=> Acyl-carrier protein. CoA + Apo-[acyl-carrier protein] <=> Adenosine 3',5'-bisphosphate + Acyl-carrier protein (R01625, EC 2.7.8.7). Catalysed by holo-[acyl-carrier protein] synthase: BDP_0363.
Hexadecanoyl-[acp] <=> Palmitoyl-CoA. Hexadecanoyl-[acp] + CoA <=> Palmitoyl-CoA + Acyl-carrier protein (R10700, EC 2.3.1.-). Catalysed by fatty acid synthase, bacteria type: fas.
3-Oxopropanoate <=> beta-Alanine. beta-Alanine + 2-Oxoglutarate <=> 3-Oxopropanoate + L-Glutamate (R00908, EC 2.6.1.19). Catalysed by 4-aminobutyrate aminotransferase / (S)-3-amino-2-methylpropionate transaminase / 5-aminovalerate transaminase: argD.
Propanoyl-CoA <=> Propanoyl phosphate. Propanoyl-CoA + Orthophosphate <=> Propanoyl phosphate + CoA (R00921, EC 2.3.1.8). Catalysed by phosphate acetyltransferase: pta.
Fumarate <=> L-Aspartate. L-Aspartate <=> Fumarate + Ammonia (R00490, EC 4.3.1.1). Catalysed by aspartate ammonia-lyase: BDP_0309.
L-Glutamate <=> L-Glutamine. L-Glutamine + H2O <=> L-Glutamate + Ammonia (R00256, EC 6.3.5.5). Catalysed by carbamoyl-phosphate synthase large subunit: carB; carbamoyl-phosphate synthase small subunit: carA.
L-Glutamate <=> D-Glutamate (R00260, EC 5.1.1.3). Catalysed by glutamate racemase: murI (BDP_1630).
2-Oxoglutarate <=> L-Glutamate. 2 L-Glutamate + NADP+ <=> L-Glutamine + 2-Oxoglutarate + NADPH + H+ (R00114, EC 1.4.1.13). Catalysed by glutamate synthase (NADPH) large chain: BDP_1078; glutamate synthase (NADPH) small chain: BDP_1079.
(4R)-4-Hydroxy-2-oxoglutarate <=> L-erythro-4-Hydroxyglutamate. L-erythro-4-Hydroxyglutamate + 2-Oxoglutarate <=> (4R)-4-Hydroxy-2-oxoglutarate + L-Glutamate (R05052, EC 2.6.1.1). Catalysed by aspartate aminotransferase: aspC; aspartate aminotransferase: BDP_0294.
Pyridoxine <=> Pyridoxine phosphate. ATP + Pyridoxine <=> ADP + Pyridoxine phosphate (R01909, EC 2.7.1.35). Catalysed by pyridoxine kinase: BDP_0809.
Glycine <=> L-Threonine. L-Threonine <=> Glycine + Acetaldehyde (R00751, EC 4.1.2.48). Catalysed by threonine aldolase: BDP_0729.
L-Aspartate <=> D-Aspartate (R00491, EC 5.1.1.13). Catalysed by aspartate racemase: BDP_1524.
Pyruvate <=> Acetyl-CoA. Pyruvate + CoA + NAD+ <=> Acetyl-CoA + CO2 + NADH + H+ (R00209, EC 1.2.1.104). Catalysed by dihydrolipoyl dehydrogenase: pdhD.
Pyruvate <=> Acetyl-CoA. Acetyl-CoA + Formate <=> CoA + Pyruvate (R00212, EC 2.3.1.54). Catalysed by formate C-acetyltransferase: pfl (BDP_1376).
Pyruvate <=> (S)-Lactate. (S)-Lactate + NAD+ <=> Pyruvate + NADH + H+ (R00703, EC 1.1.1.27). Catalysed by L-lactate dehydrogenase: ldh2 (BDP_1558).
Pyruvate <=> L-Cysteine. L-Cysteine + H2O <=> Hydrogen sulfide + Pyruvate + Ammonia (R00782, EC 4.4.1.13). Catalysed by cysteine-S-conjugate beta-lyase: metC1; cysteine-S-conjugate beta-lyase: BDP_0050.
L-Cystine <=> Thiocysteine. L-Cystine + H2O <=> Pyruvate + Ammonia + Thiocysteine (R02408, EC 4.4.1.13). Catalysed by cysteine-S-conjugate beta-lyase: metC1; cysteine-S-conjugate beta-lyase: BDP_0050.
L-Cysteate <=> 3-Sulfopyruvate. L-Cysteate + 2-Oxoglutarate <=> 3-Sulfopyruvate + L-Glutamate (R02433, EC 2.6.1.1). Catalysed by aspartate aminotransferase: aspC; aspartate aminotransferase: BDP_0294.
D-Alanine <=> D-Alanyl-D-alanine. ATP + 2 D-Alanine <=> ADP + Orthophosphate + D-Alanyl-D-alanine (R01150, EC 6.3.2.4). Catalysed by D-alanine-D-alanine ligase: ddlA (BDP_0283).
3-Sulfinylpyruvate <=> 3-Sulfino-L-alanine. 3-Sulfino-L-alanine + 2-Oxoglutarate <=> 3-Sulfinylpyruvate + L-Glutamate (R02619, EC 2.6.1.1). Catalysed by aspartate aminotransferase: aspC; aspartate aminotransferase: BDP_0294.
3-Sulfino-L-alanine <=> Hypotaurine. 3-Sulfino-L-alanine <=> Hypotaurine + CO2 (R02466, EC 4.1.1.15). Catalysed by glutamate decarboxylase: gadB.
Taurine <=> L-Cysteate. L-Cysteate <=> Taurine + CO2 (R01682, EC 4.1.1.15). Catalysed by glutamate decarboxylase: gadB.
Mercaptopyruvate <=> L-Cysteine. L-Cysteine + 2-Oxoglutarate <=> Mercaptopyruvate + Glutamate (R00896, EC 2.6.1.1). Catalysed by aspartate aminotransferase: aspC; aspartate aminotransferase: BDP_0294.
Phosphoenolpyruvate <=> Pyruvate. Nucleoside triphosphate + Pyruvate <=> NDP + Phosphoenolpyruvate (R02320, EC 2.7.1.40). Catalysed by pyruvate kinase: BDP_0904.
2-Oxoglutarate <=> Succinyl-CoA. 2-Oxoglutarate + CoA + NAD+ <=> Succinyl-CoA + CO2 + NADH + H+ (R08549, EC 1.2.1.105). Catalysed by dihydrolipoyl dehydrogenase: pdhD.
D-Glutamate <=> 5-Oxo-D-proline. D-Glutamate <=> 5-Oxo-D-proline + H2O (R01583, EC 4.2.1.48). Catalysed by D-glutamate cyclase: BDP_0108.
(S)-Malate <=> (S)-Lactate. (S)-Malate <=> (S)-Lactate + CO2 (R11074, EC 4.1.1.101). Catalysed by malolactic enzyme: BDP_1119.
4-Hydroxybutanoic acid <=> Succinate semialdehyde. 4-Hydroxybutanoic acid + NAD+ <=> Succinate semialdehyde + NADH + H+ (R01644, EC 1.1.1.61). Catalysed by 4-hydroxybutyrate dehydrogenase: adh2 (BDP_2141).
(S)-Methylmalonate semialdehyde <=> L-3-Aminoisobutanoate. L-3-Aminoisobutanoate + 2-Oxoglutarate <=> (S)-Methylmalonate semialdehyde + L-Glutamate (R04188, EC 2.6.1.22). Catalysed by 4-aminobutyrate aminotransferase / (S)-3-amino-2-methylpropionate transaminase / 5-aminovalerate transaminase: argD.
2-Phenylacetamide <=> Phenylacetic acid. 2-Phenylacetamide + H2O <=> Phenylacetic acid + Ammonia (R02540, EC 3.5.1.4). Catalysed by amidase: gatA (BDP_2243).
Mandelonitrile <=> Prunasin. Prunasin + H2O <=> Mandelonitrile + D-Glucose (R02558, EC 3.2.1.21). Catalysed by beta-glucosidase: BDP_0208, BDP_0220, BDP_0511, bgl4 (BDP_1657), bgl2 (BDP_1671), bgl5 (BDP_1676), bgl4 (BDP_2151), bgl5 (BDP_2213), bgl4 (BDP_2253), bgl5 (BDP_2254), bgl5 (BDP_2259); beta-glucosidase: BDP_0124, bgl (BDP_0949).
Prunasin <=> Amygdalin. Prunasin + D-Glucose <=> Amygdalin + H2O (R02985, EC 3.2.1.21). Catalysed by beta-glucosidase: BDP_0208, BDP_0220, BDP_0511, bgl4, bgl2, bgl5; beta-glucosidase: BDP_0124, bgl.
Isoquercitrin <=> Rutin. Rutin + H2O <=> Isoquercitrin + beta-L-Rhamnose (R13063, EC 3.2.1.40). Catalysed by alpha-L-rhamnosidase: BDP_0161.
Quercetin <=> Isoquercitrin. Isoquercitrin + H2O <=> Quercetin + beta-D-Glucose (R13065, EC 3.2.1.21). Catalysed by beta-glucosidase: BDP_0208, BDP_0220, BDP_0511, bgl4, bgl2, bgl5; beta-glucosidase: BDP_0124, bgl.
Itaconate <=> Itaconyl-CoA. ATP + Itaconate + CoA <=> ADP + Orthophosphate + Itaconyl-CoA (R02404, EC 6.2.1.5). Catalysed by succinyl-CoA synthetase alpha subunit: BDP_1171; succinyl-CoA synthetase beta subunit: BDP_1172.
GTP <=> Guanosine 3'-diphosphate 5'-triphosphate. ATP + GTP <=> AMP + Guanosine 3'-diphosphate 5'-triphosphate (R00429, EC 2.7.6.5). Catalysed by GTP diphosphokinase / guanosine-3',5'-bis(diphosphate) 3'-diphosphatase: relA1 (BDP_1398); GTP pyrophosphokinase: relA2 (BDP_1431).
Guanosine 3'-diphosphate 5'-triphosphate <=> Guanosine 3',5'-bis(diphosphate). Guanosine 3'-diphosphate 5'-triphosphate + H2O <=> Guanosine 3',5'-bis(diphosphate) + Orthophosphate (R03409, EC 3.6.1.11, 3.6.1.40). Catalysed by exopolyphosphatase / guanosine-5'-triphosphate,3'-diphosphate pyrophosphatase: BDP_0873, ppx (BDP_1713).
Guanosine 3',5'-bis(diphosphate) <=> GDP. Guanosine 3',5'-bis(diphosphate) + H2O <=> GDP + Diphosphate (R00336, EC 3.1.7.2). Catalysed by GTP diphosphokinase / guanosine-3',5'-bis(diphosphate) 3'-diphosphatase: relA1.
GDP <=> GTP. GTP + Pyruvate <=> GDP + Phosphoenolpyruvate (R00430, EC 2.7.1.40). Catalysed by pyruvate kinase: BDP_0904.
Guanine <=> GMP. GMP + Diphosphate <=> Guanine + 5-Phospho-alpha-D-ribose 1-diphosphate (R01229, EC 2.4.2.22, 2.4.2.8). Catalysed by hypoxanthine phosphoribosyltransferase: hprT (BDP_0548); xanthine phosphoribosyltransferase: BDP_1011.
Xanthine <=> Xanthosine 5'-phosphate. Xanthosine 5'-phosphate + Diphosphate <=> Xanthine + 5-Phospho-alpha-D-ribose 1-diphosphate (R02142, EC 2.4.2.22, 2.4.2.8). Catalysed by hypoxanthine phosphoribosyltransferase: hprT; xanthine phosphoribosyltransferase: BDP_1011.
Xanthosine 5'-phosphate <=> Xanthosine. Xanthosine 5'-phosphate + H2O <=> Xanthosine + Orthophosphate (R02719, EC 3.1.3.5). Catalysed by 5'-nucleotidase: BDP_1244, BDP_1739.
dGTP <=> dGMP. dGTP + H2O <=> dGMP + Diphosphate (R01855, EC 3.6.1.-). Catalysed by XTP/dITP diphosphohydrolase: BDP_0331.
dGTP <=> Deoxyguanosine. dGTP + H2O <=> Deoxyguanosine + Triphosphate (R01856, EC 3.1.5.1). Catalysed by dGTPase: dgt (BDP_0679).
Deoxyguanosine <=> dGMP. dGMP + H2O <=> Deoxyguanosine + Orthophosphate (R01968, EC 3.1.3.5). Catalysed by 5'-nucleotidase: BDP_1244, BDP_1739.
GTP <=> dGTP. GTP + Formate <=> dGTP + CO2 + H2O (R11633, EC 1.1.98.6). Catalysed by ribonucleoside-triphosphate reductase (formate): nrdD (BDP_1694).
Dihydrofolate <=> Folate. Dihydrofolate + NAD+ <=> Folate + NADH + H+ (R02235, EC 1.5.1.3). Catalysed by dihydrofolate reductase: dfrA.
Folate <=> Tetrahydrofolate. Tetrahydrofolate + 2 NAD+ <=> Folate + 2 NADH + 2 H+ (R00937, EC 1.5.1.3). Catalysed by dihydrofolate reductase: dfrA.
Folinic acid <=> 5,10-Methenyltetrahydrofolate. ATP + Folinic acid + H+ <=> ADP + Orthophosphate + 5,10-Methenyltetrahydrofolate (R02301, EC 6.3.3.2). Catalysed by 5-formyltetrahydrofolate cyclo-ligase: BDP_0402.
Tetrahydrofolate <=> 10-Formyltetrahydrofolate. L-Methionyl-tRNA + 10-Formyltetrahydrofolate <=> Tetrahydrofolate + N-Formylmethionyl-tRNA (R03940, EC 2.1.2.9). Catalysed by methionyl-tRNA formyltransferase: fmt (BDP_0749).
Folate <=> Tetrahydrofolate. Tetrahydrofolate + 2 NADP+ <=> Folate + 2 NADPH + 2 H+ (R00940, EC 1.5.1.3). Catalysed by dihydrofolate reductase: dfrA.
Dihydrofolate <=> Folate. Dihydrofolate + NADP+ <=> Folate + NADPH + H+ (R02236, EC 1.5.1.3). Catalysed by dihydrofolate reductase: dfrA.
L-Methionine <=> Methanethiol. O-Acetyl-L-homoserine + Methanethiol <=> L-Methionine + Acetate (R00651, EC 2.5.1.49). Catalysed by O-acetylhomoserine (thiol)-lyase: metY (BDP_0560), metY (BDP_0810).
Adenosine <=> Adenine. Adenosine + Orthophosphate <=> Adenine + alpha-D-Ribose 1-phosphate (R01561, EC 2.4.2.1). Catalysed by purine-nucleoside/S-methyl-5'-thioadenosine phosphorylase / adenosine deaminase: BDP_0376.
AMP <=> Adenine. AMP + Diphosphate <=> Adenine + 5-Phospho-alpha-D-ribose 1-diphosphate (R00190, EC 2.4.2.7). Catalysed by adenine phosphoribosyltransferase: BDP_1173.
dATP <=> dADP. dATP + Pyruvate <=> dADP + Phosphoenolpyruvate (R01138, EC 2.7.1.40). Catalysed by pyruvate kinase: BDP_0904.
dADP <=> dAMP. ATP + dAMP <=> ADP + dADP (R01547, EC 2.7.4.3). Catalysed by adenylate kinase: adk.
dAMP <=> Deoxyadenosine. dAMP + H2O <=> Deoxyadenosine + Orthophosphate (R02088, EC 3.1.3.5). Catalysed by 5'-nucleotidase: BDP_1244, BDP_1739.
ATP <=> dATP. ATP + Formate <=> dATP + CO2 + H2O (R11634, EC 1.1.98.6). Catalysed by ribonucleoside-triphosphate reductase (formate): nrdD.
1-(5'-Phosphoribosyl)-5-amino-4-imidazolecarboxamide <=> 5-Amino-4-imidazolecarboxyamide. 1-(5'-Phosphoribosyl)-5-amino-4-imidazolecarboxamide + Diphosphate <=> 5-Amino-4-imidazolecarboxyamide + 5-Phospho-alpha-D-ribose 1-diphosphate (R04378, EC 2.4.2.7). Catalysed by adenine phosphoribosyltransferase: BDP_1173.
Hypoxanthine <=> Adenine. Adenine + H2O <=> Hypoxanthine + Ammonia (R01244, EC 3.5.4.2). Catalysed by adenine deaminase: BDP_1358.
IMP <=> Hypoxanthine. IMP + Diphosphate <=> Hypoxanthine + 5-Phospho-alpha-D-ribose 1-diphosphate (R01132, EC 2.4.2.8). Catalysed by hypoxanthine phosphoribosyltransferase: hprT.
Dimethylallyl diphosphate <=> tRNA containing 6-isopentenyladenosine. Dimethylallyl diphosphate + tRNA adenine <=> Diphosphate + tRNA containing 6-isopentenyladenosine (R01122, EC 2.5.1.75). Catalysed by tRNA dimethylallyltransferase: miaA (BDP_1429).
3-Methyl-2-oxobutanoic acid <=> L-Valine. L-Valine + Pyruvate <=> 3-Methyl-2-oxobutanoic acid + L-Alanine (R01215, EC 2.6.1.66). Catalysed by alanine-synthesizing transaminase: BDP_1143.
2-Oxobutanoate <=> Propanoyl-CoA. 2-Oxobutanoate + CoA <=> Propanoyl-CoA + Formate (R06987, EC 2.3.1.54). Catalysed by formate C-acetyltransferase: pfl.
alpha-D-Glucose <=> D-Fructose (R00878, EC 5.3.1.5). Catalysed by xylose isomerase: BDP_0561.
D-Fructose <=> D-Fructose 6-phosphate. ATP + D-Fructose <=> ADP + D-Fructose 6-phosphate (R00760, EC 2.7.1.4). Catalysed by fructokinase: BDP_1534.
D-Fructose 1-phosphate <=> Glycerone phosphate. D-Fructose 1-phosphate <=> Glycerone phosphate + D-Glyceraldehyde (R02568, EC 4.1.2.13). Catalysed by fructose-bisphosphate aldolase, class II: fba.
alpha-D-Glucose <=> beta-D-Glucose (R01602, EC 5.1.3.3). Catalysed by aldose 1-epimerase: BDP_1518.
beta-D-Glucose <=> beta-D-Glucose 6-phosphate. Polyphosphate + beta-D-Glucose <=> Polyphosphate + beta-D-Glucose 6-phosphate (R02187, EC 2.7.1.63). Catalysed by polyphosphate glucokinase: BDP_1336.
alpha-D-Glucose <=> Dextrin. Dextrin + H2O <=> D-Glucose + Dextrin (R01791, EC 3.2.1.10). Catalysed by oligo-1,6-glucosidase: BDP_2221.
CTP <=> CMP. CTP + H2O <=> CMP + Diphosphate (R00515, EC 3.6.1.-). Catalysed by nucleoside triphosphate pyrophosphatase: BDP_1927.
CMP <=> Cytidine. CMP + H2O <=> Cytidine + Orthophosphate (R00511, EC 3.1.3.5). Catalysed by 5'-nucleotidase: BDP_1244, BDP_1739.
Uridine <=> Uracil. Uridine + H2O <=> Uracil + D-Ribose (R01080, EC 3.2.2.8). Catalysed by ribosylpyrimidine nucleosidase: iunH (BDP_1920).
Cytidine <=> Cytosine. Cytidine + H2O <=> Cytosine + D-Ribose (R02137, EC 3.2.2.8). Catalysed by ribosylpyrimidine nucleosidase: iunH.
dCTP <=> dUTP. dCTP + H2O <=> dUTP + Ammonia (R02325, EC 3.5.4.13). Catalysed by dCTP deaminase: dcd (BDP_2233).
dUDP <=> dUMP. ATP + dUMP <=> ADP + dUDP (R02098, EC 2.7.4.9). Catalysed by dTMP kinase: tmk.
dUTP <=> UTP. UTP + Formate <=> dUTP + CO2 + H2O (R11635, EC 1.1.98.6). Catalysed by ribonucleoside-triphosphate reductase (formate): nrdD.
CTP <=> dCTP. CTP + Formate <=> dCTP + CO2 + H2O (R11636, EC 1.1.98.6). Catalysed by ribonucleoside-triphosphate reductase (formate): nrdD.
L-Serine <=> Dehydroalanine. L-Serine <=> Dehydroalanine + H2O (R00590, EC 4.3.1.17). Catalysed by L-serine dehydratase: sdaA.
L-Serine <=> L-Cysteine. L-Serine + Hydrogen sulfide <=> L-Cysteine + H2O (R00891, EC 4.2.1.22). Catalysed by cystathionine beta-synthase: cysK.
L-Serine <=> 5,10-Methylenetetrahydromethanopterin. L-Serine + 5,6,7,8-Tetrahydromethanopterin <=> 5,10-Methylenetetrahydromethanopterin + Glycine + H2O (R09099, EC 2.1.2.1). Catalysed by glycine hydroxymethyltransferase: BDP_1264.
Hydroxyproline <=> L-1-Pyrroline-3-hydroxy-5-carboxylate. Hydroxyproline + NAD+ <=> L-1-Pyrroline-3-hydroxy-5-carboxylate + NADH + H+ (R03291, EC 1.5.1.2). Catalysed by pyrroline-5-carboxylate reductase: proC.
Hydroxyproline <=> L-1-Pyrroline-3-hydroxy-5-carboxylate. Hydroxyproline + NADP+ <=> L-1-Pyrroline-3-hydroxy-5-carboxylate + NADPH + H+ (R03293, EC 1.5.1.2). Catalysed by pyrroline-5-carboxylate reductase: proC.
alpha-D-Ribose 1-phosphate <=> D-Ribose 5-phosphate (R01057, EC 5.4.2.2). Catalysed by phosphoglucomutase: pgm.
UMP <=> UTP. UTP + H2O <=> UMP + Diphosphate (R00662, EC 3.6.1.-). Catalysed by nucleoside triphosphate pyrophosphatase: BDP_1927.
UMP <=> Uridine. UMP + H2O <=> Uridine + Orthophosphate (R00963, EC 3.1.3.5). Catalysed by 5'-nucleotidase: BDP_1244, BDP_1739.
UMP <=> Uracil. UMP + Diphosphate <=> Uracil + 5-Phospho-alpha-D-ribose 1-diphosphate (R00966, EC 2.4.2.9). Catalysed by uracil phosphoribosyltransferase: BDP_0202.
Thiamin diphosphate <=> Thiamin triphosphate. Thiamin diphosphate + ADP <=> Thiamin triphosphate + AMP (R11319, EC 2.7.4.3). Catalysed by adenylate kinase: adk.
Inositol 1-phosphate <=> myo-Inositol. Inositol 1-phosphate + H2O <=> myo-Inositol + Orthophosphate (R01185, EC 3.1.3.25). Catalysed by myo-inositol-1(or 4)-monophosphatase: BDP_0753.
1-Phosphatidyl-D-myo-inositol <=> Phosphatidyl-myo-inositol monomannoside. GDP-D-mannose + 1-Phosphatidyl-D-myo-inositol <=> GDP + Phosphatidyl-myo-inositol monomannoside (R12038, EC 2.4.1.345). Catalysed by phosphatidyl-myo-inositol alpha-mannosyltransferase: BDP_1179.
Phosphatidyl-myo-inositol monomannoside <=> Triacylated phosphatidyl-myo-inositol monomannoside. Acyl-CoA + Phosphatidyl-myo-inositol monomannoside <=> CoA + Triacylated phosphatidyl-myo-inositol monomannoside (R12039, EC 2.3.1.265). Catalysed by phosphatidylinositol dimannoside acyltransferase: BDP_1180.
Phosphatidyl-myo-inositol dimannoside <=> Triacylated phosphatidyl-myo-inositol dimannoside. Acyl-CoA + Phosphatidyl-myo-inositol dimannoside <=> CoA + Triacylated phosphatidyl-myo-inositol dimannoside (R12042, EC 2.3.1.265). Catalysed by phosphatidylinositol dimannoside acyltransferase: BDP_1180.
Menaquinone <=> Menaquinol. Menaquinone + H+ + NADH <=> Menaquinol + NAD+ (R02964, EC 1.6.5.2). Catalysed by NAD(P)H dehydrogenase (quinone): nmrA (BDP_1700).
meso-2,6-Diaminoheptanedioate <=> UDP-N-acetylmuramoyl-L-alanyl-gamma-D-glutamyl-meso-2,6-diaminopimelate. ATP + UDP-N-acetylmuramoyl-L-alanyl-D-glutamate + meso-2,6-Diaminoheptanedioate <=> ADP + Orthophosphate + UDP-N-acetylmuramoyl-L-alanyl-gamma-D-glutamyl-meso-2,6-diaminopimelate (R02788, EC 6.3.2.13). Catalysed by UDP-N-acetylmuramoyl-L-alanyl-D-glutamate--2,6-diaminopimelate ligase: mur (BDP_1521), mur (BDP_1522).
